One subsystem of EMBL GEMs Bifidobacterium choerinum LMG 10510, a genome-scale metabolic model of Bifidobacterium choerinum LMG 10510: 3 reactions and 3 genes.
The model file names no subsystems; reactions are grouped by the subsystem or pathway that their identifiers have in BiGG, VMH, KEGG or MetaCyc, so a group may be only a fragment of its pathway.

reaction | equation | compartment | EC | gene rule | PMID
Murein D,D-carboxypeptidase (murein5p3p) (periplasm) | H2O + Two linked disacharide pentapeptide and tripeptide murein units (uncrosslinked, middle of chain) -> D-Alanine + Two linked disacharide tetrapeptide and tripeptide murein units (uncrosslinked, middle of chain) | periplasm | 3.4.16.4 | WP_029675263.1 | -
Murein polymerizing transglycosylase | 2 Undecaprenyl-diphospho-N-acetylmuramoyl-(N-acetylglucosamine)-L-ala-D-glu-meso-2,6-diaminopimeloyl-D-ala-D-ala [cytosol] -> 2 H+ [cytosol] + 2 Undecaprenyl diphosphate [cytosol] + Two linked disacharide pentapeptide murein units (uncrosslinked, middle of chain) [periplasm] | several | - | WP_024540455.1 or WP_024541653.1 | -
Murein crosslinking transpeptidase 1B:(A2pm->A2pm) (periplasm) | Two linked disacharide pentapeptide murein units (uncrosslinked, middle of chain) -> D-Alanyl-D-alanine + Two disacharide linked murein units, pentapeptide corsslinked tripeptide (A2pm->A2pm) (middle of chain) | periplasm | - | WP_024540455.1 | -

Genes: WP_024540455.1, WP_029675263.1, WP_024541653.1

Subsystem: Murein Biosynthesis